P2_A3 (Mvgnu/glyclact): Sulfur metabolism
Organism: an organism or community that the file does not name
4 reactions and 2 genes.
The model file names no subsystems; reactions are grouped by the subsystem or pathway that their identifiers have in BiGG, VMH, KEGG or MetaCyc, so a group may be only a fragment of its pathway.

1. Aminoacetaldehyde oxidation (ALDD31)
   Aminoacetaldehyde + H2O + NAD+ ⇌ Glycine + 2 H+ + NADH  (cytosol)
   Genes: JCDJINHA_02896
   MetaNetX MNXR95752

2. Adenosine 5'-phosphosulfate reductase; (APSR), EC 1.8.4.10
   Adenosine 5'-phosphosulfate + Reduced thioredoxin → AMP + 2 H+ + Sulfite + Oxidized thioredoxin  (cytosol)
   Genes: JCDJINHA_02605
   KEGG R07176; MetaNetX MNXR95901

3. Thiosulfate Reductase (TSULR3e), EC 2.8.1.3
   Oxidized glutathione + Hydrogen sulfide + Sulfite → 2 Reduced glutathione + Thiosulfate  (cytosol)
   Rhea 14505, 14506; KEGG R01875; MetaNetX MNXR104963

4. Sulfite reductase (menaquinol) periplasmic (SULR2pp)
   2 H+ [periplasm] + 3 Menaquinol 8 [cytosol] + Sulfite [periplasm] → 3 H2O [periplasm] + Hydrogen sulfide [periplasm] + 3 Menaquinone 8 [cytosol]
   MetaNetX MNXR104651